Cardiolipin Biosynthesis CL(i-15:0/16:0/19:0/22:0) (SMP0235967, PW237712)

Organism: Homo sapiens
Category: Metabolite Pathway / Metabolic

Reactions among these elements
1. Dihydroxyacetone phosphate + NADH => Glycerol 3-phosphate + NAD; catalyst: Glycerol-3-phosphate dehydrogenase [NAD(+)], cytoplasmic (GPD1)
2. Isopentadecanoyl-CoA + Glycerol 3-phosphate => Coenzyme A + LysoPA(i-15:0/0:0); catalyst: Glycerol-3-phosphate acyltransferase

Proteins
Glycerol-3-phosphate dehydrogenase [NAD(+)], cytoplasmic (GPD1, P21695); 1-Acyl-sn-glycerol-3-phosphate acyltransferase epsilon (AGPAT5, Q9NUQ2); Phosphatidate cytidylyltransferase 2 (CDS2, O95674); CDP-diacylglycerol--glycerol-3-phosphate 3-phosphatidyltransferase, mitochondrial (PGS1, Q32NB8); Phosphatidylglycerophosphatase and protein-tyrosine phosphatase 1 (PTPMT1, Q8WUK0); Cardiolipin synthase (CRLS1, Q9UJA2); Glycerol-3-phosphate acyltransferase

Genes in the diagram
GPAM

Metabolites
Coenzyme A; Cytidine monophosphate; Cytidine triphosphate; Dihydroxyacetone phosphate; Glycerol 3-phosphate; Hydrogen Ion; Isopentadecanoyl-CoA; LysoPA(i-15:0/0:0); NAD; NADH; PA(i-15:0/16:0); PG(16:0/16:0); Phosphate; Pyrophosphate; Water

Description
Cardiolipin (CL) is an important component of the inner mitochondrial membrane where it constitutes about 20% of the total lipid composition. It is essential for the optimal function of numerous enzymes that are involved in mitochondrial energy metabolism (Wikipedia). Cardiolipin biosynthesis occurs mainly in the mitochondria, but there also exists an alternative synthesis route for CDP-diacylglycerol that takes place in the endoplasmic reticulum. This second route may supplement this pathway. All membrane-localized enzymes are coloured dark green in the image. First, dihydroxyacetone phosphate (or glycerone phosphate) from glycolysis is used by the cytosolic enzyme glycerol-3-phosphate dehydrogenase [NAD(+)] to synthesize sn-glycerol 3-phosphate. Second, the mitochondrial outer membrane enzyme glycerol-3-phosphate acyltransferase esterifies an acyl-group to the sn-1 position of sn-glycerol 3-phosphate to form 1-acyl-sn-glycerol 3-phosphate (lysophosphatidic acid or LPA). Third, the enzyme 1-acyl-sn-glycerol-3-phosphate acyltransferase converts LPA into phosphatidic acid (PA or 1,2-diacyl-sn-glycerol 3-phosphate) by esterifying an acyl-group to the sn-2 position of the glycerol backbone. PA is then transferred to the inner mitochondrial membrane to continue cardiolipin synthesis. Fourth, magnesium-dependent phosphatidate cytidylyltransferase catalyzes the conversion of PA into CDP-diacylglycerol. Fifth, CDP-diacylglycerol--glycerol-3-phosphate 3-phosphatidyltransferase synthesizes phosphatidylglycerophosphate (PGP). Sixth, phosphatidylglycerophosphatase and protein-tyrosine phosphatase dephosphorylates PGP to form phosphatidylglycerol (PG). Last, cardiolipin synthase catalyzes the synthesis of cardiolipin by transferring a phosphatidyl group from a second CDP-diacylglycerol to PG. It requires a divalent metal cation cofactor.

References
PMID 16678169, PMID 21173190, PMID 22409430, PMID 18238778, PMID 16460752, PMID 24549054, PMID 7772607, PMID 14702039, PMID 17974005